One subsystem of 272633.4 (emmamglass/ProbioticsAndWomensHealth), a genome-scale metabolic model of Malacoplasma penetrans HF-2: 4 reactions and 5 genes.
The model file names no subsystems; reactions are grouped by the subsystem or pathway that their identifiers have in BiGG, VMH, KEGG or MetaCyc, so a group may be only a fragment of its pathway.
Identifiers like bthv:CQJ30_07260 are KEGG genes, often of other species, which seem to stand in for this genome's matching genes.

1. primary_alcohol:NAD+ oxidoreductase, EC 1.1.1.1, 1.1.1.71
   1-Alcohol + NAD <-> NADH + H+ + RCHO  (cytosol)
   Genes: bthv:CQJ30_07260 or bts:Btus_1061

2. Aldehyde:NAD+ oxidoreductase, EC 1.2.1.3, 1.2.1.5
   RCHO + H2O + NAD <-> Fatty acid + NADH + 2 H+  (cytosol)
   Genes: mpe:MYPE4110 or mpe:MYPE3920

3. Glutaryl-CoA:(acceptor) 2,3-oxidoreductase (decarboxylating), EC 1.3.99.7
   FAD + H+ + Glutaryl-CoA <-> CO2 + Crotonyl-CoA + FADH2  (cytosol)

4. Probable Enoyl-Coa Hydratase/Isomerase, EC 4.2.1.-, 4.2.1.17, 4.2.1.55
   Crotonyl-CoA + H2O <-> (S)-3-Hydroxybutyryl-CoA  (cytosol)
   Genes: dex:HWD60_13890

Subsystem: Fatty Acid Degradation